One subsystem of 518636.100 (emmamglass/ProbioticsAndWomensHealth), a genome-scale metabolic model of [Clostridium] asparagiforme DSM 15981: 14 reactions and 15 genes.
The model file names no subsystems; reactions are grouped by the subsystem or pathway that their identifiers have in BiGG, VMH, KEGG or MetaCyc, so a group may be only a fragment of its pathway.
Gene identifiers with a prefix, such as apak:AP3564_08325, appear to be sequence matches in KEGG and can belong to other species.

- 3-Fumarylpyruvate + H2O -> Pyruvate + H+ + Fumarate in the cytosol. 3-Fumarylpyruvate Fumarylhydrolase (EC 3.7.1.-, 3.7.1.20, 3.7.1.5), encoded by apak:AP3564_08325.
- 4-Oxobutanoate + Pyruvate <-> 2,4-Dihydroxyhept-2-enedioate in the cytosol. rxn01203 (EC 4.1.2.-), encoded by sgp:SpiGrapes_0546.
- p-hydroxyphenylpyruvate -> 4-Hydroxy-enol-phenylpyruvate in the cytosol. 3-(4-Hydroxyphenyl)pyruvate keto-enol-isomerase (EC 5.3.2.1), encoded by mpur:MARPU_14525 or mbur:EQU24_19420.
- L-Adrenaline + H2O + O2 -> H2O2 + Methanamine + 3,4-Dihydroxymandelaldehyde in the cytosol. Adrenaline Oxidase (EC 1.4.3.4), encoded by sme:SM_b21110.
- 3,4-Dihydroxymandelaldehyde + NADH + H+ <-> 3,4-Dihydroxyphenylethyleneglycol + NAD in the cytosol. 3,4-Dihydroxyphenylglycolaldehyde Reductase (EC 1.1.1.1), encoded by bfr:BF1290 or cbol:CGC65_30515 or csh:Closa_1830 or rle:pRL100135 or psel:GM415_17815 or sbu:SpiBuddy_2716 or bbi:BBIF_0901 or mek:MSKOL_1725.
- L-Normetanephrine + H2O + O2 -> 3-Methoxy-4-hydroxyphenylglycolaldehyde + NH3 + H2O2 in the cytosol. Normetanephrine Oxidase (EC 1.4.3.4), encoded by sme:SM_b21110.
- Dopamine + H2O + O2 -> Protocatechuatealdehyde + NH3 + H2O2 in the cytosol. 4-(2-Aminoethyl)-1,2-benzenediol:oxygen (EC 1.4.3.21, 1.4.3.4, 1.4.3.6), encoded by sme:SM_b21110.
- Tyramine + H2O + O2 -> 4-Hydroxyphenylacetaldehyde + NH3 + H2O2 in the cytosol. Tyramine:oxygen oxidoreductase(deaminating)(flavin-containing) (EC 1.4.3.21, 1.4.3.4, 1.4.3.6), encoded by sme:SM_b21110.
- 4-Hydroxyphenylacetaldehyde + NADH + H+ <-> Tyrosol + NAD in the cytosol. 4-Hydroxyphenylethanol:NAD+ oxidoreductase (EC 1.1.1.1, 1.1.1.90), encoded by cbol:CGC65_21125.
- L-Metanephrine + H2O + O2 -> H2O2 + Methanamine + 3-Methoxy-4-hydroxyphenylglycolaldehyde in the cytosol. Metanephrine Oxidase (EC 1.4.3.4), encoded by sme:SM_b21110.
- 3-Methoxytyramine + H2O + O2 -> 3-Methoxy-4-hydroxyphenylacetaldehyde + NH3 + H2O2 in the cytosol. 3-Methoxytyramine:Oxygen Oxidoreductase (Deaminating) (Copper-Containing) (EC 1.4.3.4), encoded by sme:SM_b21110.
- Arterenol + H2O + O2 -> NH3 + H2O2 + 3,4-Dihydroxymandelaldehyde in the cytosol. Noradrenaline Oxidase (EC 1.4.3.4), encoded by sme:SM_b21110.
- Homoprotocatechuate + O2 -> 5-Carboxymethyl-2-hydroxymuconic semialdehyde + H+ in the cytosol. 3,4-Dihydroxyphenylacetate:oxygen 2,3-oxidoreductase (decyclizing) (EC 1.13.11.15), encoded by salq:SYNTR_2221.
- 2 p-hydroxyphenylpyruvate + O2 -> 2 4-Hydroxyphenylacetate + 2 CO2 in the cytosol. 4-Hydroxyphenylpyruvate:oxygen oxidoreductase (decarboxylating) (EC 1.2.3.13), no gene assigned.

Genes: cbol:CGC65_21125, sgp:SpiGrapes_0546, bfr:BF1290, cbol:CGC65_30515, csh:Closa_1830, rle:pRL100135, psel:GM415_17815, sbu:SpiBuddy_2716, bbi:BBIF_0901, mek:MSKOL_1725, apak:AP3564_08325, mpur:MARPU_14525, mbur:EQU24_19420, sme:SM_b21110, salq:SYNTR_2221

Subsystem: Tyrosine metabolism